One subsystem of Model Exported from COBRA Toolbox (emilpaulitz/PCM), a genome-scale metabolic model of an organism or community that the file does not name: 10 reactions and 17 genes.

reaction | equation | compartment | EC | gene rule | PMID
2-phospho-D-glycerate hydro-lyase (phosphoenolpyruvate-forming) | 2-Phosphoglycerate <=> H2O, water + Phosphoenolpyruvate | chloroplast | 4.2.1.11 | ATAre_2_1G65870 | -
D-Fructose-1,6-bisphosphate 1-phosphohydrolase | H2O, water + Fructose 1,6-bisphosphate => Orthophosphate + 2 H+, proton + D-Fructose 6-phosphate | chloroplast | 3.1.3.11 | ATAre_2_3G49240 | -
ATP:D-fructose-6-phosphate 1-phosphotransferase | Adenosine 5-triphosphate + H+, proton + D-Fructose 6-phosphate => Adenosine 5-diphosphate + Fructose 1,6-bisphosphate | chloroplast | 2.7.1.11 | ATAre_2_2G22150 or ATAre_2_5G59710 | -
ATP:3-phospho-D-glycerate 1-phosphotransferase | Adenosine 5-triphosphate + 3-Phosphoglycerate <=> Adenosine 5-diphosphate + 3-Phospho-D-glyceroyl phosphate | chloroplast | 2.7.2.3 | ATAre_2_1G50420 or ATAre_2_3G21550 | -
Pyr kinase | Adenosine 5-diphosphate + Phosphoenolpyruvate + H+, proton => Adenosine 5-triphosphate + Pyruvate | chloroplast | 2.7.1.40 | (ATAre_2_1G38810 and ATAre_2_3G32100) or (ATAre_2_3G32100 and ATAre_2_5G51240) | -
ATP:pyruvate,water phosphotransferase | H2O, water + Adenosine 5-triphosphate + Pyruvate => Orthophosphate + Adenosine 5-monophosphate + Phosphoenolpyruvate + 2 H+, proton | chloroplast | 2.7.9.2 | - | -
D-glyceraldehyde-3-phosphate:NAD+ oxidoreductase (phosphorylating) | NAD+ + Orthophosphate + Glyceraldehyde 3-phosphate <=> NADH + H+, proton + 3-Phospho-D-glyceroyl phosphate | chloroplast | 1.2.1.12, 1.2.1.59 | ATAre_2_1G24940 or ATAre_2_1G71160 | -
D-fructose-1,6-bisphosphate D-glyceraldehyde-3-phosphate-lyase (glycerone-phosphate-forming) | Fructose 1,6-bisphosphate <=> 4 H+, proton + glycerone phosphate + Glyceraldehyde 3-phosphate | chloroplast | 4.1.2.13 | ATAre_2_2G10140 or ATAre_2_2G21200 or ATAre_2_4G45800 | -
D-glyceraldehyde-3-phosphate aldose-ketose-isomerase | Glyceraldehyde 3-phosphate <=> glycerone phosphate | chloroplast | 5.3.1.1 | ATAre_2_2G21030 | -
D-phosphoglycerate 2,3-phosphomutase | 2-Phosphoglycerate <=> 3-Phosphoglycerate | chloroplast | 5.4.2.11, 5.4.2.12 | ATAre_2_1G30400 or ATAre_2_1G69730 | -

Subsystem: MetaCyc:glycolysis II (from fructose 6-phosphate)